# Fatty acid metabolism - Caulobacter sp. ErkDOM-YI
KEGG pathway caue01212
Organism: Caulobacter sp. ErkDOM-YI (Prokaryotes > Bacteria > Alphaproteobacteria > Caulobacter)
Genes are placed on KEGG's reference pathway by orthology. The organism may not use every step.
Only part of this genome's gene assignments is listed here.
Class: Pathway map

## Reactions
- Acetyl-[acyl-carrier protein] + Malonyl-[acyl-carrier protein] => Acetoacetyl-[acp]. Acetyl-[acyl-carrier protein] + Malonyl-[acyl-carrier protein] <=> Acetoacetyl-[acp] + CO2 + Acyl-carrier protein (R04355, EC 2.3.1.179, 2.3.1.41). Catalysed by 3-oxoacyl-[acyl-carrier-protein] synthase I: fabB (ACN2C6_18220); 3-oxoacyl-[acyl-carrier-protein] synthase II: fabF (ACN2C6_07035).
- (3R)-3-Hydroxybutanoyl-[acyl-carrier protein] => But-2-enoyl-[acyl-carrier protein]. (3R)-3-Hydroxybutanoyl-[acyl-carrier protein] <=> But-2-enoyl-[acyl-carrier protein] + H2O (R04428, EC 4.2.1.59). Catalysed by 3-hydroxyacyl-[acyl-carrier protein] dehydratase / trans-2-decenoyl-[acyl-carrier protein] isomerase: fabA (ACN2C6_18215).
- Butyryl-[acp] + Malonyl-[acyl-carrier protein] => 3-Oxohexanoyl-[acp]. Butyryl-[acp] + Malonyl-[acyl-carrier protein] <=> 3-Oxohexanoyl-[acp] + CO2 + Acyl-carrier protein (R04952, EC 2.3.1.179, 2.3.1.41). Catalysed by 3-oxoacyl-[acyl-carrier-protein] synthase I: fabB; 3-oxoacyl-[acyl-carrier-protein] synthase II: fabF.
- (3R)-3-Hydroxyhexanoyl-[acyl-carrier protein] => trans-Hex-2-enoyl-[acp]. (3R)-3-Hydroxyhexanoyl-[acyl-carrier protein] <=> trans-Hex-2-enoyl-[acp] + H2O (R04954, EC 4.2.1.59). Catalysed by 3-hydroxyacyl-[acyl-carrier protein] dehydratase / trans-2-decenoyl-[acyl-carrier protein] isomerase: fabA.
- Hexanoyl-[acp] + Malonyl-[acyl-carrier protein] => 3-Oxooctanoyl-[acp]. Hexanoyl-[acp] + Malonyl-[acyl-carrier protein] <=> 3-Oxooctanoyl-[acp] + CO2 + Acyl-carrier protein (R04957, EC 2.3.1.179, 2.3.1.41). Catalysed by 3-oxoacyl-[acyl-carrier-protein] synthase I: fabB; 3-oxoacyl-[acyl-carrier-protein] synthase II: fabF.
- (3R)-3-Hydroxyoctanoyl-[acyl-carrier protein] => trans-Oct-2-enoyl-[acp]. (3R)-3-Hydroxyoctanoyl-[acyl-carrier protein] <=> trans-Oct-2-enoyl-[acp] + H2O (R04537, EC 4.2.1.59). Catalysed by 3-hydroxyacyl-[acyl-carrier protein] dehydratase / trans-2-decenoyl-[acyl-carrier protein] isomerase: fabA.
- Octanoyl-[acp] + Malonyl-[acyl-carrier protein] => 3-Oxodecanoyl-[acp]. Octanoyl-[acp] + Malonyl-[acyl-carrier protein] <=> 3-Oxodecanoyl-[acp] + CO2 + Acyl-carrier protein (R04960, EC 2.3.1.179, 2.3.1.41). Catalysed by 3-oxoacyl-[acyl-carrier-protein] synthase I: fabB; 3-oxoacyl-[acyl-carrier-protein] synthase II: fabF.
- (3R)-3-Hydroxydecanoyl-[acyl-carrier protein] => trans-Dec-2-enoyl-[acp]. (3R)-3-Hydroxydecanoyl-[acyl-carrier protein] <=> trans-Dec-2-enoyl-[acp] + H2O (R04535, EC 4.2.1.59). Catalysed by 3-hydroxyacyl-[acyl-carrier protein] dehydratase / trans-2-decenoyl-[acyl-carrier protein] isomerase: fabA.
- Decanoyl-[acp] + Malonyl-[acyl-carrier protein] => 3-Oxododecanoyl-[acp]. Decanoyl-[acp] + Malonyl-[acyl-carrier protein] <=> 3-Oxododecanoyl-[acp] + CO2 + Acyl-carrier protein (R04963, EC 2.3.1.179, 2.3.1.41). Catalysed by 3-oxoacyl-[acyl-carrier-protein] synthase I: fabB; 3-oxoacyl-[acyl-carrier-protein] synthase II: fabF.
- (3R)-3-Hydroxydodecanoyl-[acyl-carrier protein] => trans-Dodec-2-enoyl-[acp]. (3R)-3-Hydroxydodecanoyl-[acyl-carrier protein] <=> trans-Dodec-2-enoyl-[acp] + H2O (R04965, EC 4.2.1.59). Catalysed by 3-hydroxyacyl-[acyl-carrier protein] dehydratase / trans-2-decenoyl-[acyl-carrier protein] isomerase: fabA.
- Dodecanoyl-[acyl-carrier protein] + Malonyl-[acyl-carrier protein] => 3-Oxotetradecanoyl-[acp]. Dodecanoyl-[acyl-carrier protein] + Malonyl-[acyl-carrier protein] <=> 3-Oxotetradecanoyl-[acp] + CO2 + Acyl-carrier protein (R04726, EC 2.3.1.179, 2.3.1.41). Catalysed by 3-oxoacyl-[acyl-carrier-protein] synthase I: fabB; 3-oxoacyl-[acyl-carrier-protein] synthase II: fabF.
- (3R)-3-Hydroxytetradecanoyl-[acyl-carrier protein] => trans-Tetradec-2-enoyl-[acp]. (3R)-3-Hydroxytetradecanoyl-[acyl-carrier protein] <=> trans-Tetradec-2-enoyl-[acp] + H2O (R04568, EC 4.2.1.59). Catalysed by 3-hydroxyacyl-[acyl-carrier protein] dehydratase / trans-2-decenoyl-[acyl-carrier protein] isomerase: fabA.
- Tetradecanoyl-[acp] + Malonyl-[acyl-carrier protein] => 3-Oxohexadecanoyl-[acp]. Tetradecanoyl-[acp] + Malonyl-[acyl-carrier protein] <=> 3-Oxohexadecanoyl-[acp] + CO2 + Acyl-carrier protein (R04968, EC 2.3.1.179, 2.3.1.41). Catalysed by 3-oxoacyl-[acyl-carrier-protein] synthase I: fabB; 3-oxoacyl-[acyl-carrier-protein] synthase II: fabF.
- (3R)-3-Hydroxypalmitoyl-[acyl-carrier protein] => trans-Hexadec-2-enoyl-[acp]. (3R)-3-Hydroxypalmitoyl-[acyl-carrier protein] <=> trans-Hexadec-2-enoyl-[acp] + H2O (R04544, EC 4.2.1.59). Catalysed by 3-hydroxyacyl-[acyl-carrier protein] dehydratase / trans-2-decenoyl-[acyl-carrier protein] isomerase: fabA.
- Acetyl-CoA => Malonyl-CoA. ATP + Acetyl-CoA + HCO3- <=> ADP + Orthophosphate + Malonyl-CoA (R00742, EC 6.4.1.2). Catalysed by acetyl-CoA carboxylase, biotin carboxylase subunit: accC (ACN2C6_08440); acetyl-CoA carboxylase carboxyl transferase subunit beta: ACN2C6_18935.
- Hexadecanoyl-[acp] => 3-Oxostearoyl-[acp]. Hexadecanoyl-[acp] + Malonyl-[acyl-carrier protein] <=> 3-Oxostearoyl-[acp] + Acyl-carrier protein + CO2 (R07762, EC 2.3.1.179, 2.3.1.41). Catalysed by 3-oxoacyl-[acyl-carrier-protein] synthase I: fabB; 3-oxoacyl-[acyl-carrier-protein] synthase II: fabF.
